One subsystem of AGORA2 Campylobacter jejuni subsp jejuni LMG 9217, a genome-scale metabolic model of Campylobacter jejuni subsp jejuni LMG 9217, version 2.01: 3 reactions and 4 genes.

- ATP + cis-Geranyl-CoA + Bicarbonate <=> ADP + H+ + Isohexenyl-glutaconyl-CoA + phosphate in the cytosol. geranoyl-CoA:carbon-dioxide ligase (ADP-forming), encoded by CJE140_RS01875.
- H2O + NAD+ + trans-Citral <=> Geranic acid + 2 H+ + NADH in the cytosol. geranial:NAD+ oxidoreductase, encoded by CJE140_RS04370 or WP_002859182.1.
- 3-Hydroxy-5-methylhex-4-enoyl-CoA + NAD+ <=> 5-Methyl-3-oxo-4-hexenoyl-CoA + H+ + NADH in the cytosol. 3-hydroxy-5-methylhex-4-enoyl-CoA:NAD+ oxidoreductase, encoded by WP_002788892.1.

Genes: CJE140_RS01875, CJE140_RS04370, WP_002859182.1, WP_002788892.1

Subsystem: Geraniol degradation